A KEGG organism pathway
Organism: Brucella abortus BER (Prokaryotes > Bacteria > Alphaproteobacteria > Brucella)
The steps and any description are KEGG's general ones. This genome's genes are matched to them by orthology.

Reaction sequence 1:
1) Nitrate => Nitrite. Nitrite + Acceptor + H2O <=> Nitrate + Reduced acceptor (R00798, EC 1.7.99.-). Catalysed by nitrate reductase / nitrite oxidoreductase, alpha subunit: DK51_2339; nitrate reductase / nitrite oxidoreductase, beta subunit: narH (DK51_2340); nitrate reductase gamma subunit: narI (DK51_2342).
2) Nitrite => Nitric oxide. Nitric oxide + H2O + Ferricytochrome c <=> Nitrite + Ferrocytochrome c + H+ (R00783, EC 1.7.2.1). Catalysed by nitrite reductase (NO-forming): nirK (DK51_2375). Alternatively: Nitric oxide + H2O + Oxidized azurin <=> Nitrite + Reduced azurin + H+ (R00785, EC 1.7.2.1). Catalysed by nitrite reductase (NO-forming): nirK.
3) Nitric oxide => Nitrous oxide. 2 Nitric oxide + 2 Ferrocytochrome c + 2 H+ <=> Nitrous oxide + 2 Ferricytochrome c + H2O (R00294, EC 1.7.2.5). Catalysed by nitric oxide reductase subunit C: norC (DK51_2387); nitric oxide reductase subunit B: norB (DK51_2386).
4) Nitrous oxide => Nitrogen. Nitrogen + 2 Ferricytochrome c + H2O <=> Nitrous oxide + 2 Ferrocytochrome c + 2 H+ (R02804, EC 1.7.2.4). Catalysed by nitrous-oxide reductase: nosZ (DK51_2361).

Further reactions:
- Nitrate => Nitrite. Nitrate + Hydroquinone <=> Nitrite + Quinone + H2O (R09497, EC 1.7.5.1). Catalysed by nitrate reductase / nitrite oxidoreductase, alpha subunit: DK51_2339; nitrate reductase / nitrite oxidoreductase, beta subunit: narH; nitrate reductase gamma subunit: narI.

Name of this pathway: Nitrogen cycle - Brucella abortus BER
KEGG pathway babs01310
Class: Pathway map

Modules complete in this genome:
- Denitrification, nitrate => nitrogen (M00529)
